Ubiquinone and other terpenoid-quinone biosynthesis in Streptococcus agalactiae CCUG 29376
Subsystem of AGORA2 Streptococcus agalactiae CCUG 29376, a genome-scale metabolic model of Streptococcus agalactiae CCUG 29376, version 2.01. It holds 20 reactions and 4 genes.

1. Chorismate pyruvate lyase, EC 4.1.3.40
   chorismate => 4-hydroxybenzoate + Pyruvate  (cytosol)

2. Hydroxybenzoate octaprenyltransferase, EC 2.5.1.39
   4-hydroxybenzoate + all-trans-Octaprenyl diphosphate => 3-Octaprenyl-4-hydroxybenzoate + Diphosphate  (cytosol)

3. Octaprenyl-hydroxybenzoate decarboxylase, EC 4.1.1.-
   3-Octaprenyl-4-hydroxybenzoate + proton => 2-Octaprenylphenol + Carbon dioxide  (cytosol)

4. 2-Octaprenylphenol hydroxylase (anaerobic)
   2-Octaprenylphenol + 2 ATP + 3 Water + Nicotinamide adenine dinucleotide => 2-Octaprenyl-6-hydroxyphenol + 2 ADP + 3 proton + Nicotinamide adenine dinucleotide - reduced + 2 hydrogenphosphate  (cytosol)

5. 2-octaprenyl-6-hydroxyphenol methylase, EC 2.1.1.222, 2.1.1.64
   2-Octaprenyl-6-hydroxyphenol + S-Adenosyl-L-methionine => 2-Octaprenyl-6-methoxyphenol + S-Adenosyl-L-homocysteine + proton  (cytosol)

6. 2-octaprenyl-6-methoxyphenol hydroxylase (anaerobic), EC 1.14.13.-
   2-Octaprenyl-6-methoxyphenol + 2 ATP + 3 Water + Nicotinamide adenine dinucleotide => 2-Octaprenyl-6-methoxy-1,4-benzoquinol + 2 ADP + 3 proton + Nicotinamide adenine dinucleotide - reduced + 2 hydrogenphosphate  (cytosol)

7. 2-Octaprenyl-6-methoxy-benzoquinol methylase, EC 2.1.1.201
   2-Octaprenyl-6-methoxy-1,4-benzoquinol + S-Adenosyl-L-methionine => 2-Octaprenyl-3-methyl-6-methoxy- 1,4-benzoquinol + S-Adenosyl-L-homocysteine + proton  (cytosol)

8. 2-Octaprenyl-3-methyl-6-methoxy-1,4-benzoquinol hydroxylase (anaerobic), EC 1.14.13.-
   2-Octaprenyl-3-methyl-6-methoxy- 1,4-benzoquinol + 2 ATP + 3 Water + Nicotinamide adenine dinucleotide => 2-Octaprenyl-3-methyl-5-hydroxy-6-methoxy-1,4-benzoquinol + 2 ADP + 3 proton + Nicotinamide adenine dinucleotide - reduced + 2 hydrogenphosphate  (cytosol)

9. 3-Dimethylubiquinonol 3-methyltransferase, EC 2.1.1.64
   2-Octaprenyl-3-methyl-5-hydroxy-6-methoxy-1,4-benzoquinol + S-Adenosyl-L-methionine => S-Adenosyl-L-homocysteine + proton + Ubiquinol-8  (cytosol)

10. S-adenosylmethione:2-demthylmenaquinone methyltransferase (menaquinone 7), reversed, EC 2.1.1.163
   S-Adenosyl-L-homocysteine + proton + Menaquinone 7 => 2-Demethylmenaquinone 7 + S-Adenosyl-L-methionine  (cytosol)

11. 1,4-dihydroxy-2-naphthoate polyprenyltransferase, EC 2.5.1.74
   2-Demethylmenaquinone 7 + Carbon dioxide + Nicotinamide adenine dinucleotide - reduced + Diphosphate => 1,4-Dihydroxy-2-naphthoate + all-trans-Heptaprenyl diphosphate + Nicotinamide adenine dinucleotide  (cytosol)

12. 1,4-dihydroxy-2-naphthoate octaprenyltransferase (EC 2.5.1.74)
   1,4-Dihydroxy-2-naphthoate + Phytyl diphosphate <=> Carbon dioxide + Demethylphylloquinone + proton + Diphosphate  (cytosol)
   Genes: QOR44_RS08485 [WP_000174552.1]

13. 1,4-dihydroxy-2-naphthoate octaprenyltransferase
   1,4-Dihydroxy-2-naphthoate + all-trans-Octaprenyl diphosphate => 2-Demethylmenaquinone 8 + Carbon dioxide + proton + Diphosphate  (cytosol)
   Genes: 1105255.3.1745.peg

14. S-adenosylmethione:2-demthylmenaquinone methyltransferase (menaquinone 8)
   2-Demethylmenaquinone 8 + S-Adenosyl-L-methionine <=> S-Adenosyl-L-homocysteine + proton + Menaquinone 8  (cytosol)
   Genes: 1105255.3.1183.peg or 1105255.3.1185.peg

15. 1,4-dihydroxy-2-naphthoate octaprenyltransferase, EC 2.5.1.74
   1,4-Dihydroxy-2-naphthoate + proton + all-trans-Octaprenyl diphosphate => 2-Demethylmenaquinol 8 + Carbon dioxide + Diphosphate  (cytosol)
   Genes: QOR44_RS08485 [WP_000174552.1]

16. 2 succinyl 6 hydroxy 2 4 cyclohexadiene 1 carboxylate synthase, EC 4.2.99.20, 2.2.1.9
   2-Oxoglutarate + proton + Isochorismate <=> 2-Succinyl-6-hydroxy-2,4-cyclohexadiene-1-carboxylate + Carbon dioxide + Pyruvate  (cytosol)

17. O-succinylbenzoate-CoA synthase, EC 4.2.1.-
   2-Succinyl-6-hydroxy-2,4-cyclohexadiene-1-carboxylate => Water + o-Succinylbenzoate  (cytosol)

18. o-succinylbenzoate-CoA ligase, EC 6.2.1.26
   ATP + Coenzyme A + o-Succinylbenzoate => AMP + Diphosphate + O-Succinylbenzoyl-CoA  (cytosol)

19. naphthoate synthase, EC 4.1.3.36
   O-Succinylbenzoyl-CoA => Coenzyme A + 1,4-Dihydroxy-2-naphthoate  (cytosol)

20. isochorismate synthase, EC 5.4.99.6
   chorismate <=> Isochorismate  (cytosol)